workspaceSIIIKEstillAddingMetsAndMBs12thSep (franciscozorrilla/Chalmers-iGEM2018): MAPK signaling pathway - yeast
Organism: an organism or community that the file does not name
20 reactions and 22 genes.

- UDP-D-glucose => (1->3)-beta-D-glucan + H+ + UDP in the system. 1,3-beta-glucan synthase (EC 2.4.1.34), encoded by (KQC43849.1 and KQC42449.1) or KQC42051.1 or KQC42421.1 or KQC43145.1 or KQC43849.1 or KQC45241.1. Included by getModelFromHomology
- 2 hydrogen peroxide => 2 H2O + oxygen in the system. catalase (EC 1.11.1.6), encoded by KQC43801.1 or KQC44730.1. Included by getModelFromHomology
- dihydroxyacetone phosphate + H+ + NADH => glycerol 3-phosphate + NAD in the system. glycerol-3-phosphate dehydrogenase (NAD) (EC 1.1.1.8), encoded by KQC41191.1 or KQC44985.1. Included by getModelFromHomology
- H+ + methylglyoxal + NADPH => (S)-lactaldehyde + NADP(+) in the system. L-lactaldehyde:NADP+ 1-oxidoreductase (EC 1.1.1.-, 1.1.1.21, 1.1.1.265, 1.1.1.283), encoded by KQC41275.1 or KQC42888.1 or KQC43471.1 or KQC43915.1 or KQC44014.1 or KQC44477.1. Included by getModelFromHomology
- ATP + 1-phosphatidyl-1D-myo-inositol (1-16:0, 2-16:1) => ADP + H+ + 1-phosphatidyl-1D-myo-inositol 4-phosphate (1-16:0, 2-16:1) in the system. phosphatidylinositol 4-kinase (1-16:0, 2-16:1), cell envelope (EC 2.7.1.67), encoded by (KQC44627.1 and KQC41583.1) or KQC41583.1 or KQC42389.1 or KQC43062.1 or KQC43063.1. Included by getModelFromHomology
- ATP + 1-phosphatidyl-1D-myo-inositol 4-phosphate (1-16:0, 2-16:1) => ADP + H+ + 1-phosphatidyl-1D-myo-inositol 4,5-bisphosphate (1-16:0, 2-16:1) in the system. PI 4-P 5-kinase (1-16:0, 2-16:1), nucleus (EC 2.7.1.68), encoded by KQC44772.1. Included by getModelFromHomology
- ATP + 1-phosphatidyl-1D-myo-inositol (1-16:1, 2-16:1) => ADP + H+ + 1-phosphatidyl-1D-myo-inositol 4-phosphate (1-16:1, 2-16:1) in the system. phosphatidylinositol 4-kinase (1-16:1, 2-16:1), cell envelope (EC 2.7.1.67), encoded by (KQC44627.1 and KQC41583.1) or KQC41583.1 or KQC42389.1 or KQC43062.1 or KQC43063.1. Included by getModelFromHomology
- ATP + 1-phosphatidyl-1D-myo-inositol 4-phosphate (1-16:1, 2-16:1) => ADP + H+ + 1-phosphatidyl-1D-myo-inositol 4,5-bisphosphate (1-16:1, 2-16:1) in the system. PI 4-P 5-kinase (1-16:1, 2-16:1), nucleus (EC 2.7.1.68), encoded by KQC44772.1. Included by getModelFromHomology
- ATP + 1-phosphatidyl-1D-myo-inositol (1-18:0, 2-16:1) => ADP + H+ + 1-phosphatidyl-1D-myo-inositol 4-phosphate (1-18:0, 2-16:1) in the system. phosphatidylinositol 4-kinase (1-18:0, 2-16:1), cell envelope (EC 2.7.1.67), encoded by (KQC44627.1 and KQC41583.1) or KQC41583.1 or KQC42389.1 or KQC43062.1 or KQC43063.1. Included by getModelFromHomology
- ATP + 1-phosphatidyl-1D-myo-inositol 4-phosphate (1-18:0, 2-16:1) => ADP + H+ + 1-phosphatidyl-1D-myo-inositol 4,5-bisphosphate (1-18:0, 2-16:1) in the system. PI 4-P 5-kinase (1-18:0, 2-16:1), nucleus (EC 2.7.1.68), encoded by KQC44772.1. Included by getModelFromHomology
- ATP + 1-phosphatidyl-1D-myo-inositol (1-18:1, 2-16:1) => ADP + H+ + 1-phosphatidyl-1D-myo-inositol 4-phosphate (1-18:1, 2-16:1) in the system. phosphatidylinositol 4-kinase (1-18:1, 2-16:1), cell envelope (EC 2.7.1.67), encoded by (KQC44627.1 and KQC41583.1) or KQC41583.1 or KQC42389.1 or KQC43062.1 or KQC43063.1. Included by getModelFromHomology
- ATP + 1-phosphatidyl-1D-myo-inositol 4-phosphate (1-18:1, 2-16:1) => ADP + H+ + 1-phosphatidyl-1D-myo-inositol 4,5-bisphosphate (1-18:1, 2-16:1) in the system. PI 4-P 5-kinase (1-18:1, 2-16:1), nucleus (EC 2.7.1.68), encoded by KQC44772.1. Included by getModelFromHomology
- ATP + 1-phosphatidyl-1D-myo-inositol (1-16:0, 2-18:1) => ADP + H+ + 1-phosphatidyl-1D-myo-inositol 4-phosphate (1-16:0, 2-18:1) in the system. phosphatidylinositol 4-kinase (1-16:0, 2-18:1), cell envelope (EC 2.7.1.67), encoded by (KQC44627.1 and KQC41583.1) or KQC41583.1 or KQC42389.1 or KQC43062.1 or KQC43063.1. Included by getModelFromHomology
- ATP + 1-phosphatidyl-1D-myo-inositol 4-phosphate (1-16:0, 2-18:1) => ADP + H+ + 1-phosphatidyl-1D-myo-inositol 4,5-bisphosphate (1-16:0, 2-18:1) in the system. PI 4-P 5-kinase (1-16:0, 2-18:1), nucleus (EC 2.7.1.68), encoded by KQC44772.1. Included by getModelFromHomology
- ATP + 1-phosphatidyl-1D-myo-inositol (1-16:1, 2-18:1) => ADP + H+ + 1-phosphatidyl-1D-myo-inositol 4-phosphate (1-16:1, 2-18:1) in the system. phosphatidylinositol 4-kinase (1-16:1, 2-18:1), cell envelope (EC 2.7.1.67), encoded by (KQC44627.1 and KQC41583.1) or KQC41583.1 or KQC42389.1 or KQC43062.1 or KQC43063.1. Included by getModelFromHomology
- ATP + 1-phosphatidyl-1D-myo-inositol 4-phosphate (1-16:1, 2-18:1) => ADP + H+ + 1-phosphatidyl-1D-myo-inositol 4,5-bisphosphate (1-16:1, 2-18:1) in the system. PI 4-P 5-kinase (1-16:1, 2-18:1), nucleus (EC 2.7.1.68), encoded by KQC44772.1. Included by getModelFromHomology
- ATP + 1-phosphatidyl-1D-myo-inositol (1-18:0, 2-18:1) => ADP + H+ + 1-phosphatidyl-1D-myo-inositol 4-phosphate (1-18:0, 2-18:1) in the system. phosphatidylinositol 4-kinase (1-18:0, 2-18:1), cell envelope (EC 2.7.1.67), encoded by (KQC44627.1 and KQC41583.1) or KQC41583.1 or KQC42389.1 or KQC43062.1 or KQC43063.1. Included by getModelFromHomology
- ATP + 1-phosphatidyl-1D-myo-inositol 4-phosphate (1-18:0, 2-18:1) => ADP + H+ + 1-phosphatidyl-1D-myo-inositol 4,5-bisphosphate (1-18:0, 2-18:1) in the system. PI 4-P 5-kinase (1-18:0, 2-18:1), nucleus (EC 2.7.1.68), encoded by KQC44772.1. Included by getModelFromHomology
- ATP + 1-phosphatidyl-1D-myo-inositol (1-18:1, 2-18:1) => ADP + H+ + 1-phosphatidyl-1D-myo-inositol 4-phosphate (1-18:1, 2-18:1) in the system. phosphatidylinositol 4-kinase (1-18:1, 2-18:1), cell envelope (EC 2.7.1.67), encoded by (KQC44627.1 and KQC41583.1) or KQC41583.1 or KQC42389.1 or KQC43062.1 or KQC43063.1. Included by getModelFromHomology
- ATP + 1-phosphatidyl-1D-myo-inositol 4-phosphate (1-18:1, 2-18:1) => ADP + H+ + 1-phosphatidyl-1D-myo-inositol 4,5-bisphosphate (1-18:1, 2-18:1) in the system. PI 4-P 5-kinase (1-18:1, 2-18:1), nucleus (EC 2.7.1.68), encoded by KQC44772.1. Included by getModelFromHomology